One subsystem of Path2Models BMID000000142404, a genome-scale metabolic model of Thermobacillus composti (strain DSM 18247 / JCM 13945 / KWC4): 1 reaction and 2 genes.
The model assigns no subsystems; reactions are grouped by the KEGG pathway of their KEGG reaction, so a group may be only a fragment of its pathway. Arrows are two-way because the pipeline did not curate directions.

1. R08034, EC 1.12.7.2, 1.12.99.6, 1.2.7.1, 1.2.7.4, 1.2.99.2, 2.1.1.245
   2,4-Diamino-6-nitrotoluene ⇌ 2,4-Diamino-6-hydroxylaminotoluene  (intracellular)
   Genes: Theco_1702 or Theco_1703

Genes: Theco_1702, Theco_1703

Subsystem: Nitrotoluene degradation